Cardiolipin Biosynthesis CL(20:2(11Z,14Z)/22:5(7Z,10Z,13Z,16Z,19Z)/20:5(5Z,8Z,11Z,14Z,17Z)/20:3(11Z,14Z,17Z)) (SMP0254780)

Organism: Homo sapiens
Category: Metabolite Pathway / Metabolic

Description:
Cardiolipin (CL) is an important component of the inner mitochondrial membrane where it constitutes about 20% of the total lipid composition. It is essential for the optimal function of numerous enzymes that are involved in mitochondrial energy metabolism (Wikipedia). Cardiolipin biosynthesis occurs mainly in the mitochondria, but there also exists an alternative synthesis route for CDP-diacylglycerol that takes place in the endoplasmic reticulum. This second route may supplement this pathway. All membrane-localized enzymes are coloured dark green in the image. First, dihydroxyacetone phosphate (or glycerone phosphate) from glycolysis is used by the cytosolic enzyme glycerol-3-phosphate dehydrogenase [NAD(+)] to synthesize sn-glycerol 3-phosphate. Second, the mitochondrial outer membrane enzyme glycerol-3-phosphate acyltransferase esterifies an acyl-group to the sn-1 position of sn-glycerol 3-phosphate to form 1-acyl-sn-glycerol 3-phosphate (lysophosphatidic acid or LPA). Third, the enzyme 1-acyl-sn-glycerol-3-phosphate acyltransferase converts LPA into phosphatidic acid (PA or 1,2-diacyl-sn-glycerol 3-phosphate) by esterifying an acyl-group to the sn-2 position of the glycerol backbone. PA is then transferred to the inner mitochondrial membrane to continue cardiolipin synthesis. Fourth, magnesium-dependent phosphatidate cytidylyltransferase catalyzes the conversion of PA into CDP-diacylglycerol. Fifth, CDP-diacylglycerol--glycerol-3-phosphate 3-phosphatidyltransferase synthesizes phosphatidylglycerophosphate (PGP). Sixth, phosphatidylglycerophosphatase and protein-tyrosine phosphatase dephosphorylates PGP to form phosphatidylglycerol (PG). Last, cardiolipin synthase catalyzes the synthesis of cardiolipin by transferring a phosphatidyl group from a second CDP-diacylglycerol to PG. It requires a divalent metal cation cofactor.

Proteins:
Glycerol-3-phosphate dehydrogenase [NAD(+)], cytoplasmic (GPD1, P21695); 1-Acyl-sn-glycerol-3-phosphate acyltransferase epsilon (AGPAT5, Q9NUQ2); Phosphatidate cytidylyltransferase 2 (CDS2, O95674); CDP-diacylglycerol--glycerol-3-phosphate 3-phosphatidyltransferase, mitochondrial (PGS1, Q32NB8); Phosphatidylglycerophosphatase and protein-tyrosine phosphatase 1 (PTPMT1, Q8WUK0); Cardiolipin synthase (CRLS1, Q9UJA2); Glycerol-3-phosphate acyltransferase

Genes in the diagram:
GPAM

Metabolites:
Clupanodonoyl-CoA; Coenzyme A; Cytidine monophosphate; Cytidine triphosphate; Dihydroxyacetone phosphate; Eicosadienoyl-CoA; Glycerol 3-phosphate; Hydrogen Ion; LysoPA(20:2(11Z,14Z)/0:0); NAD; NADH; PA(20:2(11Z,14Z)/22:5(7Z,10Z,13Z,16Z,19Z)); PG(16:0/16:0); Phosphate; Pyrophosphate; Water

Reactions among these elements:
1. Dihydroxyacetone phosphate + NADH => Glycerol 3-phosphate + NAD; catalyst: Glycerol-3-phosphate dehydrogenase [NAD(+)], cytoplasmic (GPD1)
2. Eicosadienoyl-CoA + Glycerol 3-phosphate => Coenzyme A + LysoPA(20:2(11Z,14Z)/0:0); catalyst: Glycerol-3-phosphate acyltransferase (GPAM)
3. LysoPA(20:2(11Z,14Z)/0:0) + Clupanodonoyl-CoA => Coenzyme A + PA(20:2(11Z,14Z)/22:5(7Z,10Z,13Z,16Z,19Z)); catalyst: 1-Acyl-sn-glycerol-3-phosphate acyltransferase epsilon

References:
PMID 16678169, PMID 21173190, PMID 22409430, PMID 18238778, PMID 24549054, PMID 7772607, PMID 14702039, PMID 17974005